A KEGG organism pathway
Organism: Escherichia coli O145:H28 RM13516 (EHEC) (Prokaryotes > Bacteria > Enterobacteria > Escherichia)
The steps and any description are KEGG's general ones. This genome's genes are matched to them by orthology.

## Reaction sequence 1
Step 1: Acetyl-CoA + Oxaloacetate <=> Citrate. Citrate + CoA <=> Acetyl-CoA + H2O + Oxaloacetate (R00351, EC 2.3.3.1, 2.3.3.5). Catalysed by citrate synthase: gltA (ECRM13516_0678); 2-methylcitrate synthase: prpC (ECRM13516_0310).
Step 2: Citrate <=> cis-Aconitate. Citrate <=> cis-Aconitate + H2O (R01325, EC 4.2.1.3). Catalysed by aconitate hydratase: acnA (ECRM13516_1662); aconitate hydratase 2 / 2-methylisocitrate dehydratase: acnB (ECRM13516_0123).
Step 3: cis-Aconitate <=> Isocitrate. Isocitrate <=> cis-Aconitate + H2O (R01900, EC 4.2.1.3). Catalysed by aconitate hydratase: acnA; aconitate hydratase 2 / 2-methylisocitrate dehydratase: acnB.
Step 4: Isocitrate => Glyoxylate. Isocitrate <=> Succinate + Glyoxylate (R00479, EC 4.1.3.1). Catalysed by isocitrate/methylisocitrate lyase: aceA (ECRM13516_4874).
Step 5: Acetyl-CoA + Glyoxylate <=> (S)-Malate. (S)-Malate + CoA <=> Acetyl-CoA + H2O + Glyoxylate (R00472, EC 2.3.3.9). Catalysed by malate synthase: glcB (ECRM13516_3739), aceB (ECRM13516_4873).
Step 6: (S)-Malate <=> Oxaloacetate. (S)-Malate + NAD+ <=> Oxaloacetate + NADH + H+ (R00342, EC 1.1.1.37). Catalysed by malate dehydrogenase: mdh (ECRM13516_3993).

## Further reactions
  Acetyl-CoA => Acetoacetyl-CoA. 2 Acetyl-CoA <=> CoA + Acetoacetyl-CoA (R00238, EC 2.3.1.9). Catalysed by acetyl-CoA C-acetyltransferase: ECRM13516_1843, yqeF (ECRM13516_3573).
  (R)-Methylmalonyl-CoA <=> Succinyl-CoA (R00833, EC 5.4.99.2). Catalysed by methylmalonyl-CoA mutase: sbm (ECRM13516_3638).
  2-Phosphoglycolate => Glycolate. 2-Phosphoglycolate + H2O <=> Glycolate + Orthophosphate (R01334, EC 3.1.3.18). Catalysed by phosphoglycolate phosphatase: gph (ECRM13516_4125).
  Glycolate + Oxygen <=> Glyoxylate + Hydrogen peroxide (R00475, EC 1.1.3.15). Catalysed by glycolate dehydrogenase FAD-linked subunit: glcD (ECRM13516_3743); glycolate dehydrogenase FAD-binding subunit: ECRM13516_3742; glycolate dehydrogenase iron-sulfur subunit: glcF (ECRM13516_3741).
  Hydrogen peroxide => Oxygen. 2 Hydrogen peroxide <=> Oxygen + 2 H2O (R00009, EC 1.11.1.6). Catalysed by catalase: katE (ECRM13516_2134).
  Glycine => L-Serine. 5,10-Methylenetetrahydrofolate + Glycine + H2O <=> Tetrahydrofolate + L-Serine (R00945, EC 2.1.2.1). Catalysed by glycine hydroxymethyltransferase: glyA (ECRM13516_3233).
  Hydroxypyruvate => D-Glycerate. D-Glycerate + NAD+ <=> Hydroxypyruvate + NADH + H+ (R01388, EC 1.1.1.81). Catalysed by glyoxylate/hydroxypyruvate/2-ketogluconate reductase: yiaE (ECRM13516_4349); glyoxylate/hydroxypyruvate reductase: ycdW (ECRM13516_1274).
  Hydroxypyruvate => D-Glycerate. D-Glycerate + NADP+ <=> Hydroxypyruvate + NADPH + H+ (R01392, EC 1.1.1.79, 1.1.1.81). Catalysed by glyoxylate/hydroxypyruvate/2-ketogluconate reductase: yiaE; glyoxylate/hydroxypyruvate reductase: ycdW.
  Glycine => Ammonia. Glycine + Tetrahydrofolate + NAD+ <=> 5,10-Methylenetetrahydrofolate + Ammonia + CO2 + NADH + H+ (R01221, EC 1.4.1.27). Catalysed by glycine cleavage system P protein (glycine dehydrogenase): gcvP (ECRM13516_3622); dihydrolipoyl dehydrogenase: lpdA (ECRM13516_0121); glycine cleavage system T protein (aminomethyltransferase): gcvT (ECRM13516_3624); glycine cleavage system H protein: gcvH (ECRM13516_3623).
  L-Glutamate => L-threo-3-Methylaspartate. L-threo-3-Methylaspartate <=> L-Glutamate (R00262, EC 5.4.99.1). Catalysed by methylaspartate mutase sigma subunit: ECRM13516_0700; methylaspartate mutase epsilon subunit: ECRM13516_0698.
  L-threo-3-Methylaspartate => Mesaconate. L-threo-3-Methylaspartate <=> Mesaconate + Ammonia (R03696, EC 4.3.1.2). Catalysed by methylaspartate ammonia-lyase: ECRM13516_0697.
  Glyoxylate => 2-Hydroxy-3-oxopropanoate. 2 Glyoxylate <=> 2-Hydroxy-3-oxopropanoate + CO2 (R00013, EC 4.1.1.47). Catalysed by tartronate-semialdehyde synthase: gcl (ECRM13516_0496).
  Formate <=> CO2. Formate + NAD+ <=> H+ + CO2 + NADH (R00519, EC 1.17.1.9). Catalysed by formate dehydrogenase major subunit: fdoG (ECRM13516_4740); formate dehydrogenase iron-sulfur subunit: fdoH (ECRM13516_4739); formate dehydrogenase subunit gamma: fdoI (ECRM13516_4738).
  Oxalyl-CoA => Formyl-CoA. Oxalyl-CoA <=> Formyl-CoA + CO2 (R01908, EC 4.1.1.8). Catalysed by oxalyl-CoA decarboxylase: ECRM13516_3060.
  Formyl-CoA => Oxalyl-CoA + Formate. Formyl-CoA + Oxalate <=> Formate + Oxalyl-CoA (R07290, EC 2.8.3.16). Catalysed by formyl-CoA transferase: ECRM13516_3061.
  Glycolaldehyde <=> Glycolate. Glycolaldehyde + NAD+ + H2O <=> Glycolate + NADH + H+ (R01333, EC 1.2.1.21). Catalysed by lactaldehyde dehydrogenase / glycolaldehyde dehydrogenase: aldA (ECRM13516_1777).
  Glycolate <=> Glyoxylate. Glycolate + NADP+ <=> Glyoxylate + NADPH + H+ (R00465, EC 1.1.1.79). Catalysed by glyoxylate/hydroxypyruvate/2-ketogluconate reductase: yiaE; glyoxylate/hydroxypyruvate reductase: ycdW.
  Glycolate => Glyoxylate. Glycolate + Acceptor <=> Glyoxylate + Reduced acceptor (R00476, EC 1.1.99.14). Catalysed by glycolate dehydrogenase FAD-linked subunit: glcD; glycolate dehydrogenase FAD-binding subunit: ECRM13516_3742; glycolate dehydrogenase iron-sulfur subunit: glcF.
  L-Glutamate => L-Glutamine. ATP + L-Glutamate + Ammonia <=> ADP + Orthophosphate + L-Glutamine (R00253, EC 6.3.1.2). Catalysed by glutamine synthetase: glnA (ECRM13516_4723).
  Hydroxypyruvate <=> 2-Hydroxy-3-oxopropanoate (R01394, EC 5.3.1.22). Catalysed by hydroxypyruvate isomerase: glp (ECRM13516_0497).
  D-Glycerate <=> 2-Hydroxy-3-oxopropanoate. D-Glycerate + NAD+ <=> 2-Hydroxy-3-oxopropanoate + NADH + H+ (R01745, EC 1.1.1.60). Catalysed by 2-hydroxy-3-oxopropionate reductase: garR (ECRM13516_3889), ybbQ (ECRM13516_0498).
  D-Glycerate <=> 2-Hydroxy-3-oxopropanoate. D-Glycerate + NADP+ <=> 2-Hydroxy-3-oxopropanoate + NADPH + H+ (R01747, EC 1.1.1.60). Catalysed by 2-hydroxy-3-oxopropionate reductase: garR, ybbQ.
  D-Glycerate => 2-Phospho-D-glycerate. D-Glycerate + ATP <=> 2-Phospho-D-glycerate + ADP (R08572, EC 2.7.1.165). Catalysed by glycerate 2-kinase: yhaD (ECRM13516_3888), ybbZ (ECRM13516_0502).
  Acetate => Acetyl-CoA. ATP + Acetate + CoA <=> AMP + Diphosphate + Acetyl-CoA (R00235, EC 6.2.1.1). Catalysed by acetyl-CoA synthetase: acs (ECRM13516_4946).
  (R,R)-Tartaric acid <=> Oxaloacetate. (R,R)-Tartaric acid <=> Oxaloacetate + H2O (R00339, EC 4.2.1.32). Catalysed by L(+)-tartrate dehydratase alpha subunit: ttdA (ECRM13516_3823); L(+)-tartrate dehydratase beta subunit: ttdB (ECRM13516_3824).
  4-Hydroxy-2-oxoglutarate <=> Pyruvate + Glyoxylate (R00470, EC 4.1.3.42). Catalysed by 2-dehydro-3-deoxyphosphogluconate aldolase / (4S)-4-hydroxy-2-oxoglutarate aldolase: eda (ECRM13516_2261).
  N-Formylderivatives => Formate. 10-Formyltetrahydrofolate + H2O <=> Formate + Tetrahydrofolate (R00944, EC 3.5.1.10). Catalysed by formyltetrahydrofolate deformylase: purU (ECRM13516_1559).
  Ethylene glycol <=> Glycolaldehyde. Ethylene glycol + NAD+ <=> Glycolaldehyde + NADH + H+ (R01781, EC 1.1.1.77). Catalysed by lactaldehyde reductase: fucO (ECRM13516_3526).
  meso-Tartaric acid <=> 2-Hydroxy-3-oxosuccinate. meso-Tartaric acid + NAD+ <=> 2-Hydroxy-3-oxosuccinate + NADH + H+ (R02545, EC 1.1.1.93). Catalysed by tartrate dehydrogenase/decarboxylase / D-malate dehydrogenase: yeaU (ECRM13516_2205).
  (R,R)-Tartaric acid <=> 2-Hydroxy-3-oxosuccinate. (R,R)-Tartaric acid + NAD+ <=> 2-Hydroxy-3-oxosuccinate + NADH + H+ (R06180, EC 1.1.1.93). Catalysed by tartrate dehydrogenase/decarboxylase / D-malate dehydrogenase: yeaU.

## Compounds on the reference map, across all species
Oxygen; CO2; Ammonia; Pyruvate; Acetyl-CoA; L-Glutamate; 2-Oxoglutarate; Hydrogen peroxide; Acetate; Oxaloacetate; Glycine; Succinate; Glyoxylate; Formate; L-Glutamine; L-Serine; Succinyl-CoA; Propanoyl-CoA; Glycerone phosphate; Butanoyl-CoA; (S)-Malate; Citrate; Glycolate; Hydroxypyruvate; 3-Phospho-D-glycerate; Oxalate; D-Glycerate; Glycolaldehyde; Isocitrate; Oxalyl-CoA; Acetoacetyl-CoA; cis-Aconitate; meso-Tartaric acid; 2-Phospho-D-glycerate; (S)-Methylmalonyl-CoA; Formyl-CoA; Crotonoyl-CoA; Pentanoyl-CoA; (R,R)-Tartaric acid; Dihydroxyfumarate; 2-Phosphoglycolate; 4-Hydroxy-2-oxoglutarate; 2-Hydroxy-3-oxopropanoate; D-Ribulose 1,5-bisphosphate; (R)-Methylmalonyl-CoA; Ethylene glycol; Mesaconate; 3-Ethylmalate; 3-Oxalomalate; 3-Propylmalate; Formyl phosphate; 2-Hydroxy-3-oxoadipate; 2-Hydroxy-3-oxosuccinate; trans-2,3-Epoxysuccinate; (R)-3-Hydroxybutanoyl-CoA; L-threo-3-Methylaspartate; L-Malyl-CoA; L-erythro-3-Methylmalyl-CoA; 2-Methylfumaryl-CoA; N-Formylderivatives; (2S)-Ethylmalonyl-CoA; (2S)-Methylsuccinyl-CoA; (2R)-Ethylmalonyl-CoA; D-Ribulose 1-phosphate

This pathway is Glyoxylate and dicarboxylate metabolism - Escherichia coli O145:H28 RM13516 (EHEC).
KEGG pathway ecoh00630
Class: Metabolism > Carbohydrate metabolism

## Modules complete in this genome
  Glyoxylate cycle (M00012)
  Glycine cleavage system (M00621)

## Related pathways
  Glycolysis / Gluconeogenesis; Citrate cycle (TCA cycle); Pentose phosphate pathway; Ascorbate and aldarate metabolism; Fatty acid degradation; Purine metabolism; Alanine, aspartate and glutamate metabolism; Glycine, serine and threonine metabolism; Pyruvate metabolism; Carbon fixation by Calvin cycle; Vitamin B6 metabolism; Nitrogen metabolism
